modelSCE_Hemoglobin (edkerk/pcSecYeastSpecies): Reactions with no subsystem (part 59 of 121)
Organism: Saccharomyces cerevisiae S288C
21256 reactions and 874 genes.

12525. MLCL (2-16:1, 3-16:0, 4-18:1):PC (1-18:0, 2-18:1) acyltransferase, mitochondrial membrane
   cardiolipin (1-18:1, 2-16:1, 3-16:0, 4-18:1) + 1-acylglycerophosphocholine (18:0) -> monolysocardiolipin (2-16:1, 3-16:0, 4-18:1) + phosphatidylcholine (1-18:0, 2-18:1)  (mitochondrial membrane)
   Genes: TAZ1 [YPR140W]

12526. MLCL (2-18:1, 3-16:0, 4-16:1):PC (1-18:0, 2-18:1) acyltransferase, mitochondrial membrane
   monolysocardiolipin (2-18:1, 3-16:0, 4-16:1) + phosphatidylcholine (1-18:0, 2-18:1) -> 1-acylglycerophosphocholine (18:0) + cardiolipin (1-18:1, 2-18:1, 3-16:0, 4-16:1)  (mitochondrial membrane)
   Genes: TAZ1 [YPR140W]

12527. MLCL (2-18:1, 3-16:0, 4-16:1):PC (1-18:0, 2-16:1) acyltransferase, mitochondrial membrane
   cardiolipin (1-16:1, 2-18:1, 3-16:0, 4-16:1) + 1-acylglycerophosphocholine (18:0) -> monolysocardiolipin (2-18:1, 3-16:0, 4-16:1) + phosphatidylcholine (1-18:0, 2-16:1)  (mitochondrial membrane)
   Genes: TAZ1 [YPR140W]

12528. MLCL (2-18:1, 3-16:0, 4-16:1):PC (1-16:0, 2-16:1) acyltransferase, mitochondrial membrane
   monolysocardiolipin (2-18:1, 3-16:0, 4-16:1) + phosphatidylcholine (1-16:0, 2-16:1) -> cardiolipin (1-16:1, 2-18:1, 3-16:0, 4-16:1) + 1-acylglycerophosphocholine (16:0)  (mitochondrial membrane)
   Genes: TAZ1 [YPR140W]

12529. CL (1-16:1, 2-18:1, 3-16:0, 4-16:1) phospholipase (3-position), mitochondrial membrane
   H2O + cardiolipin (1-16:1, 2-18:1, 3-16:0, 4-16:1) -> H+ + palmitate + monolysocardiolipin (1-16:1, 2-18:1, 4-16:1)  (mitochondrial membrane)
   Genes: CLD1 [YGR110W]

12530. MLCL (1-16:1, 2-18:1, 4-16:1):PC (1-16:0, 2-16:1) acyltransferase, mitochondrial membrane
   monolysocardiolipin (1-16:1, 2-18:1, 4-16:1) + phosphatidylcholine (1-16:0, 2-16:1) -> cardiolipin (1-16:1, 2-18:1, 3-16:1, 4-16:1) + 1-acylglycerophosphocholine (16:0)  (mitochondrial membrane)
   Genes: TAZ1 [YPR140W]

12531. MLCL (2-18:1, 3-16:1, 4-16:1):PC (1-16:0, 2-16:1) acyltransferase, mitochondrial membrane
   cardiolipin (1-16:1, 2-18:1, 3-16:1, 4-16:1) + 1-acylglycerophosphocholine (16:0) -> monolysocardiolipin (2-18:1, 3-16:1, 4-16:1) + phosphatidylcholine (1-16:0, 2-16:1)  (mitochondrial membrane)
   Genes: TAZ1 [YPR140W]

12532. MLCL (2-18:1, 3-16:1, 4-16:1):PC (1-16:0, 2-16:1) acyltransferase, mitochondrial membrane
   monolysocardiolipin (2-18:1, 3-16:1, 4-16:1) + phosphatidylcholine (1-16:0, 2-16:1) -> cardiolipin (1-16:1, 2-18:1, 3-16:1, 4-16:1) + 1-acylglycerophosphocholine (16:0)  (mitochondrial membrane)
   Genes: TAZ1 [YPR140W]

12533. MLCL (2-18:1, 3-16:1, 4-16:1):PC (1-16:1, 2-16:1) acyltransferase, mitochondrial membrane
   cardiolipin (1-16:1, 2-18:1, 3-16:1, 4-16:1) + 1-acylglycerophosphocholine (16:1) -> monolysocardiolipin (2-18:1, 3-16:1, 4-16:1) + phosphatidylcholine (1-16:1, 2-16:1)  (mitochondrial membrane)
   Genes: TAZ1 [YPR140W]

12534. MLCL (2-18:1, 3-16:1, 4-16:1):PC (1-16:1, 2-16:1) acyltransferase, mitochondrial membrane
   monolysocardiolipin (2-18:1, 3-16:1, 4-16:1) + phosphatidylcholine (1-16:1, 2-16:1) -> cardiolipin (1-16:1, 2-18:1, 3-16:1, 4-16:1) + 1-acylglycerophosphocholine (16:1)  (mitochondrial membrane)
   Genes: TAZ1 [YPR140W]

12535. MLCL (2-18:1, 3-16:1, 4-16:1):PC (1-18:0, 2-16:1) acyltransferase, mitochondrial membrane
   cardiolipin (1-16:1, 2-18:1, 3-16:1, 4-16:1) + 1-acylglycerophosphocholine (18:0) -> monolysocardiolipin (2-18:1, 3-16:1, 4-16:1) + phosphatidylcholine (1-18:0, 2-16:1)  (mitochondrial membrane)
   Genes: TAZ1 [YPR140W]

12536. MLCL (2-18:1, 3-16:1, 4-16:1):PC (1-18:0, 2-16:1) acyltransferase, mitochondrial membrane
   monolysocardiolipin (2-18:1, 3-16:1, 4-16:1) + phosphatidylcholine (1-18:0, 2-16:1) -> cardiolipin (1-16:1, 2-18:1, 3-16:1, 4-16:1) + 1-acylglycerophosphocholine (18:0)  (mitochondrial membrane)
   Genes: TAZ1 [YPR140W]

12537. MLCL (2-18:1, 3-16:1, 4-16:1):PC (1-18:1, 2-16:1) acyltransferase, mitochondrial membrane
   cardiolipin (1-16:1, 2-18:1, 3-16:1, 4-16:1) + 1-acylglycerophosphocholine (18:1) -> monolysocardiolipin (2-18:1, 3-16:1, 4-16:1) + phosphatidylcholine (1-18:1, 2-16:1)  (mitochondrial membrane)
   Genes: TAZ1 [YPR140W]

12538. MLCL (2-18:1, 3-16:1, 4-16:1):PC (1-18:1, 2-16:1) acyltransferase, mitochondrial membrane
   monolysocardiolipin (2-18:1, 3-16:1, 4-16:1) + phosphatidylcholine (1-18:1, 2-16:1) -> cardiolipin (1-16:1, 2-18:1, 3-16:1, 4-16:1) + 1-acylglycerophosphocholine (18:1)  (mitochondrial membrane)
   Genes: TAZ1 [YPR140W]

12539. MLCL (1-16:1, 2-18:1, 4-16:1):PC (1-16:0, 2-16:1) acyltransferase, mitochondrial membrane
   cardiolipin (1-16:1, 2-18:1, 3-16:1, 4-16:1) + 1-acylglycerophosphocholine (16:0) -> monolysocardiolipin (1-16:1, 2-18:1, 4-16:1) + phosphatidylcholine (1-16:0, 2-16:1)  (mitochondrial membrane)
   Genes: TAZ1 [YPR140W]

12540. MLCL (1-16:1, 2-18:1, 4-16:1):PC (1-16:1, 2-16:1) acyltransferase, mitochondrial membrane
   monolysocardiolipin (1-16:1, 2-18:1, 4-16:1) + phosphatidylcholine (1-16:1, 2-16:1) -> cardiolipin (1-16:1, 2-18:1, 3-16:1, 4-16:1) + 1-acylglycerophosphocholine (16:1)  (mitochondrial membrane)
   Genes: TAZ1 [YPR140W]

12541. MLCL (1-16:1, 2-18:1, 4-16:1):PC (1-16:1, 2-16:1) acyltransferase, mitochondrial membrane
   cardiolipin (1-16:1, 2-18:1, 3-16:1, 4-16:1) + 1-acylglycerophosphocholine (16:1) -> monolysocardiolipin (1-16:1, 2-18:1, 4-16:1) + phosphatidylcholine (1-16:1, 2-16:1)  (mitochondrial membrane)
   Genes: TAZ1 [YPR140W]

12542. MLCL (1-16:1, 2-18:1, 4-16:1):PC (1-18:0, 2-16:1) acyltransferase, mitochondrial membrane
   monolysocardiolipin (1-16:1, 2-18:1, 4-16:1) + phosphatidylcholine (1-18:0, 2-16:1) -> cardiolipin (1-16:1, 2-18:1, 3-16:1, 4-16:1) + 1-acylglycerophosphocholine (18:0)  (mitochondrial membrane)
   Genes: TAZ1 [YPR140W]

12543. MLCL (1-16:1, 2-18:1, 4-16:1):PC (1-18:0, 2-16:1) acyltransferase, mitochondrial membrane
   cardiolipin (1-16:1, 2-18:1, 3-16:1, 4-16:1) + 1-acylglycerophosphocholine (18:0) -> monolysocardiolipin (1-16:1, 2-18:1, 4-16:1) + phosphatidylcholine (1-18:0, 2-16:1)  (mitochondrial membrane)
   Genes: TAZ1 [YPR140W]

12544. MLCL (1-16:1, 2-18:1, 4-16:1):PC (1-18:1, 2-16:1) acyltransferase, mitochondrial membrane
   monolysocardiolipin (1-16:1, 2-18:1, 4-16:1) + phosphatidylcholine (1-18:1, 2-16:1) -> cardiolipin (1-16:1, 2-18:1, 3-16:1, 4-16:1) + 1-acylglycerophosphocholine (18:1)  (mitochondrial membrane)
   Genes: TAZ1 [YPR140W]

12545. MLCL (1-16:1, 2-18:1, 4-16:1):PC (1-18:1, 2-16:1) acyltransferase, mitochondrial membrane
   cardiolipin (1-16:1, 2-18:1, 3-16:1, 4-16:1) + 1-acylglycerophosphocholine (18:1) -> monolysocardiolipin (1-16:1, 2-18:1, 4-16:1) + phosphatidylcholine (1-18:1, 2-16:1)  (mitochondrial membrane)
   Genes: TAZ1 [YPR140W]

12546. MLCL (1-16:1, 2-18:1, 4-16:1):PC (1-16:0, 2-18:1) acyltransferase, mitochondrial membrane
   monolysocardiolipin (1-16:1, 2-18:1, 4-16:1) + phosphatidylcholine (1-16:0, 2-18:1) -> cardiolipin (1-16:1, 2-18:1, 3-18:1, 4-16:1) + 1-acylglycerophosphocholine (16:0)  (mitochondrial membrane)
   Genes: TAZ1 [YPR140W]

12547. MLCL (2-18:1, 3-18:1, 4-16:1):PC (1-16:0, 2-16:1) acyltransferase, mitochondrial membrane
   cardiolipin (1-16:1, 2-18:1, 3-18:1, 4-16:1) + 1-acylglycerophosphocholine (16:0) -> monolysocardiolipin (2-18:1, 3-18:1, 4-16:1) + phosphatidylcholine (1-16:0, 2-16:1)  (mitochondrial membrane)
   Genes: TAZ1 [YPR140W]

12548. MLCL (2-18:1, 3-18:1, 4-16:1):PC (1-16:0, 2-16:1) acyltransferase, mitochondrial membrane
   monolysocardiolipin (2-18:1, 3-18:1, 4-16:1) + phosphatidylcholine (1-16:0, 2-16:1) -> cardiolipin (1-16:1, 2-18:1, 3-18:1, 4-16:1) + 1-acylglycerophosphocholine (16:0)  (mitochondrial membrane)
   Genes: TAZ1 [YPR140W]

12549. MLCL (2-18:1, 3-18:1, 4-16:1):PC (1-16:1, 2-16:1) acyltransferase, mitochondrial membrane
   cardiolipin (1-16:1, 2-18:1, 3-18:1, 4-16:1) + 1-acylglycerophosphocholine (16:1) -> monolysocardiolipin (2-18:1, 3-18:1, 4-16:1) + phosphatidylcholine (1-16:1, 2-16:1)  (mitochondrial membrane)
   Genes: TAZ1 [YPR140W]

12550. MLCL (2-18:1, 3-18:1, 4-16:1):PC (1-16:1, 2-16:1) acyltransferase, mitochondrial membrane
   monolysocardiolipin (2-18:1, 3-18:1, 4-16:1) + phosphatidylcholine (1-16:1, 2-16:1) -> cardiolipin (1-16:1, 2-18:1, 3-18:1, 4-16:1) + 1-acylglycerophosphocholine (16:1)  (mitochondrial membrane)
   Genes: TAZ1 [YPR140W]

12551. MLCL (2-18:1, 3-18:1, 4-16:1):PC (1-18:0, 2-16:1) acyltransferase, mitochondrial membrane
   cardiolipin (1-16:1, 2-18:1, 3-18:1, 4-16:1) + 1-acylglycerophosphocholine (18:0) -> monolysocardiolipin (2-18:1, 3-18:1, 4-16:1) + phosphatidylcholine (1-18:0, 2-16:1)  (mitochondrial membrane)
   Genes: TAZ1 [YPR140W]

12552. MLCL (2-18:1, 3-18:1, 4-16:1):PC (1-18:0, 2-16:1) acyltransferase, mitochondrial membrane
   monolysocardiolipin (2-18:1, 3-18:1, 4-16:1) + phosphatidylcholine (1-18:0, 2-16:1) -> cardiolipin (1-16:1, 2-18:1, 3-18:1, 4-16:1) + 1-acylglycerophosphocholine (18:0)  (mitochondrial membrane)
   Genes: TAZ1 [YPR140W]

12553. MLCL (2-18:1, 3-18:1, 4-16:1):PC (1-18:1, 2-16:1) acyltransferase, mitochondrial membrane
   cardiolipin (1-16:1, 2-18:1, 3-18:1, 4-16:1) + 1-acylglycerophosphocholine (18:1) -> monolysocardiolipin (2-18:1, 3-18:1, 4-16:1) + phosphatidylcholine (1-18:1, 2-16:1)  (mitochondrial membrane)
   Genes: TAZ1 [YPR140W]

12554. MLCL (2-18:1, 3-18:1, 4-16:1):PC (1-18:1, 2-16:1) acyltransferase, mitochondrial membrane
   monolysocardiolipin (2-18:1, 3-18:1, 4-16:1) + phosphatidylcholine (1-18:1, 2-16:1) -> cardiolipin (1-16:1, 2-18:1, 3-18:1, 4-16:1) + 1-acylglycerophosphocholine (18:1)  (mitochondrial membrane)
   Genes: TAZ1 [YPR140W]

12555. MLCL (1-16:1, 2-18:1, 4-16:1):PC (1-16:0, 2-18:1) acyltransferase, mitochondrial membrane
   cardiolipin (1-16:1, 2-18:1, 3-18:1, 4-16:1) + 1-acylglycerophosphocholine (16:0) -> monolysocardiolipin (1-16:1, 2-18:1, 4-16:1) + phosphatidylcholine (1-16:0, 2-18:1)  (mitochondrial membrane)
   Genes: TAZ1 [YPR140W]

12556. MLCL (1-16:1, 2-18:1, 4-16:1):PC (1-16:1, 2-18:1) acyltransferase, mitochondrial membrane
   monolysocardiolipin (1-16:1, 2-18:1, 4-16:1) + phosphatidylcholine (1-16:1, 2-18:1) -> cardiolipin (1-16:1, 2-18:1, 3-18:1, 4-16:1) + 1-acylglycerophosphocholine (16:1)  (mitochondrial membrane)
   Genes: TAZ1 [YPR140W]

12557. MLCL (1-16:1, 2-18:1, 4-16:1):PC (1-16:1, 2-18:1) acyltransferase, mitochondrial membrane
   cardiolipin (1-16:1, 2-18:1, 3-18:1, 4-16:1) + 1-acylglycerophosphocholine (16:1) -> monolysocardiolipin (1-16:1, 2-18:1, 4-16:1) + phosphatidylcholine (1-16:1, 2-18:1)  (mitochondrial membrane)
   Genes: TAZ1 [YPR140W]

12558. MLCL (1-16:1, 2-18:1, 4-16:1):PC (1-18:0, 2-18:1) acyltransferase, mitochondrial membrane
   monolysocardiolipin (1-16:1, 2-18:1, 4-16:1) + phosphatidylcholine (1-18:0, 2-18:1) -> cardiolipin (1-16:1, 2-18:1, 3-18:1, 4-16:1) + 1-acylglycerophosphocholine (18:0)  (mitochondrial membrane)
   Genes: TAZ1 [YPR140W]

12559. MLCL (1-16:1, 2-18:1, 4-16:1):PC (1-18:0, 2-18:1) acyltransferase, mitochondrial membrane
   cardiolipin (1-16:1, 2-18:1, 3-18:1, 4-16:1) + 1-acylglycerophosphocholine (18:0) -> monolysocardiolipin (1-16:1, 2-18:1, 4-16:1) + phosphatidylcholine (1-18:0, 2-18:1)  (mitochondrial membrane)
   Genes: TAZ1 [YPR140W]

12560. MLCL (1-16:1, 2-18:1, 4-16:1):PC (1-18:1, 2-18:1) acyltransferase, mitochondrial membrane
   monolysocardiolipin (1-16:1, 2-18:1, 4-16:1) + phosphatidylcholine (1-18:1, 2-18:1) -> cardiolipin (1-16:1, 2-18:1, 3-18:1, 4-16:1) + 1-acylglycerophosphocholine (18:1)  (mitochondrial membrane)
   Genes: TAZ1 [YPR140W]

12561. MLCL (1-16:1, 2-18:1, 4-16:1):PC (1-18:1, 2-18:1) acyltransferase, mitochondrial membrane
   cardiolipin (1-16:1, 2-18:1, 3-18:1, 4-16:1) + 1-acylglycerophosphocholine (18:1) -> monolysocardiolipin (1-16:1, 2-18:1, 4-16:1) + phosphatidylcholine (1-18:1, 2-18:1)  (mitochondrial membrane)
   Genes: TAZ1 [YPR140W]

12562. MLCL (2-18:1, 3-16:1, 4-16:1):PC (1-18:1, 2-18:1) acyltransferase, mitochondrial membrane
   monolysocardiolipin (2-18:1, 3-16:1, 4-16:1) + phosphatidylcholine (1-18:1, 2-18:1) -> 1-acylglycerophosphocholine (18:1) + cardiolipin (1-18:1, 2-18:1, 3-16:1, 4-16:1)  (mitochondrial membrane)
   Genes: TAZ1 [YPR140W]

12563. MLCL (2-16:1, 3-16:0, 4-18:1):PC (1-18:1, 2-18:1) acyltransferase, mitochondrial membrane
   cardiolipin (1-18:1, 2-16:1, 3-16:0, 4-18:1) + 1-acylglycerophosphocholine (18:1) -> monolysocardiolipin (2-16:1, 3-16:0, 4-18:1) + phosphatidylcholine (1-18:1, 2-18:1)  (mitochondrial membrane)
   Genes: TAZ1 [YPR140W]

12564. MLCL (2-18:1, 3-18:0, 4-16:1):PC (1-18:1, 2-18:1) acyltransferase, mitochondrial membrane
   monolysocardiolipin (2-18:1, 3-18:0, 4-16:1) + phosphatidylcholine (1-18:1, 2-18:1) -> 1-acylglycerophosphocholine (18:1) + cardiolipin (1-18:1, 2-18:1, 3-18:0, 4-16:1)  (mitochondrial membrane)
   Genes: TAZ1 [YPR140W]

12565. MLCL (2-18:1, 3-16:0, 4-16:1):PC (1-18:1, 2-16:1) acyltransferase, mitochondrial membrane
   cardiolipin (1-16:1, 2-18:1, 3-16:0, 4-16:1) + 1-acylglycerophosphocholine (18:1) -> monolysocardiolipin (2-18:1, 3-16:0, 4-16:1) + phosphatidylcholine (1-18:1, 2-16:1)  (mitochondrial membrane)
   Genes: TAZ1 [YPR140W]

12566. MLCL (2-18:1, 3-16:0, 4-16:1):PC (1-16:1, 2-16:1) acyltransferase, mitochondrial membrane
   monolysocardiolipin (2-18:1, 3-16:0, 4-16:1) + phosphatidylcholine (1-16:1, 2-16:1) -> cardiolipin (1-16:1, 2-18:1, 3-16:0, 4-16:1) + 1-acylglycerophosphocholine (16:1)  (mitochondrial membrane)
   Genes: TAZ1 [YPR140W]

12567. MLCL (2-18:1, 3-16:0, 4-16:1):PC (1-16:0, 2-16:1) acyltransferase, mitochondrial membrane
   cardiolipin (1-16:1, 2-18:1, 3-16:0, 4-16:1) + 1-acylglycerophosphocholine (16:0) -> monolysocardiolipin (2-18:1, 3-16:0, 4-16:1) + phosphatidylcholine (1-16:0, 2-16:1)  (mitochondrial membrane)
   Genes: TAZ1 [YPR140W]

12568. MLCL (2-18:1, 3-16:0, 4-16:1):PC (1-18:0, 2-16:1) acyltransferase, mitochondrial membrane
   monolysocardiolipin (2-18:1, 3-16:0, 4-16:1) + phosphatidylcholine (1-18:0, 2-16:1) -> cardiolipin (1-16:1, 2-18:1, 3-16:0, 4-16:1) + 1-acylglycerophosphocholine (18:0)  (mitochondrial membrane)
   Genes: TAZ1 [YPR140W]

12569. MLCL (2-18:1, 3-16:0, 4-16:1):PC (1-16:1, 2-16:1) acyltransferase, mitochondrial membrane
   cardiolipin (1-16:1, 2-18:1, 3-16:0, 4-16:1) + 1-acylglycerophosphocholine (16:1) -> monolysocardiolipin (2-18:1, 3-16:0, 4-16:1) + phosphatidylcholine (1-16:1, 2-16:1)  (mitochondrial membrane)
   Genes: TAZ1 [YPR140W]

12570. MLCL (2-18:1, 3-16:0, 4-16:1):PC (1-18:1, 2-16:1) acyltransferase, mitochondrial membrane
   monolysocardiolipin (2-18:1, 3-16:0, 4-16:1) + phosphatidylcholine (1-18:1, 2-16:1) -> cardiolipin (1-16:1, 2-18:1, 3-16:0, 4-16:1) + 1-acylglycerophosphocholine (18:1)  (mitochondrial membrane)
   Genes: TAZ1 [YPR140W]

12571. MLCL (2-18:1, 3-16:0, 4-16:1):PC (1-18:1, 2-18:1) acyltransferase, mitochondrial membrane
   1-acylglycerophosphocholine (18:1) + cardiolipin (1-18:1, 2-18:1, 3-16:0, 4-16:1) -> monolysocardiolipin (2-18:1, 3-16:0, 4-16:1) + phosphatidylcholine (1-18:1, 2-18:1)  (mitochondrial membrane)
   Genes: TAZ1 [YPR140W]

12572. MLCL (2-18:1, 3-16:0, 4-16:1):PC (1-16:0, 2-18:1) acyltransferase, mitochondrial membrane
   monolysocardiolipin (2-18:1, 3-16:0, 4-16:1) + phosphatidylcholine (1-16:0, 2-18:1) -> 1-acylglycerophosphocholine (16:0) + cardiolipin (1-18:1, 2-18:1, 3-16:0, 4-16:1)  (mitochondrial membrane)
   Genes: TAZ1 [YPR140W]

12573. MLCL (2-18:1, 3-16:0, 4-16:1):PC (1-16:0, 2-18:1) acyltransferase, mitochondrial membrane
   1-acylglycerophosphocholine (16:0) + cardiolipin (1-18:1, 2-18:1, 3-16:0, 4-16:1) -> monolysocardiolipin (2-18:1, 3-16:0, 4-16:1) + phosphatidylcholine (1-16:0, 2-18:1)  (mitochondrial membrane)
   Genes: TAZ1 [YPR140W]

12574. MLCL (2-18:1, 3-16:0, 4-16:1):PC (1-16:1, 2-18:1) acyltransferase, mitochondrial membrane
   monolysocardiolipin (2-18:1, 3-16:0, 4-16:1) + phosphatidylcholine (1-16:1, 2-18:1) -> 1-acylglycerophosphocholine (16:1) + cardiolipin (1-18:1, 2-18:1, 3-16:0, 4-16:1)  (mitochondrial membrane)
   Genes: TAZ1 [YPR140W]

12575. MLCL (2-18:1, 3-16:0, 4-16:1):PC (1-16:1, 2-18:1) acyltransferase, mitochondrial membrane
   1-acylglycerophosphocholine (16:1) + cardiolipin (1-18:1, 2-18:1, 3-16:0, 4-16:1) -> monolysocardiolipin (2-18:1, 3-16:0, 4-16:1) + phosphatidylcholine (1-16:1, 2-18:1)  (mitochondrial membrane)
   Genes: TAZ1 [YPR140W]

12576. MLCL (2-18:1, 3-16:1, 4-16:1):PC (1-16:1, 2-18:1) acyltransferase, mitochondrial membrane
   monolysocardiolipin (2-18:1, 3-16:1, 4-16:1) + phosphatidylcholine (1-16:1, 2-18:1) -> 1-acylglycerophosphocholine (16:1) + cardiolipin (1-18:1, 2-18:1, 3-16:1, 4-16:1)  (mitochondrial membrane)
   Genes: TAZ1 [YPR140W]

12577. MLCL (2-18:1, 3-16:1, 4-16:1):PC (1-16:1, 2-18:1) acyltransferase, mitochondrial membrane
   1-acylglycerophosphocholine (16:1) + cardiolipin (1-18:1, 2-18:1, 3-16:1, 4-16:1) -> monolysocardiolipin (2-18:1, 3-16:1, 4-16:1) + phosphatidylcholine (1-16:1, 2-18:1)  (mitochondrial membrane)
   Genes: TAZ1 [YPR140W]

12578. MLCL (2-18:1, 3-16:1, 4-16:1):PC (1-16:0, 2-18:1) acyltransferase, mitochondrial membrane
   monolysocardiolipin (2-18:1, 3-16:1, 4-16:1) + phosphatidylcholine (1-16:0, 2-18:1) -> 1-acylglycerophosphocholine (16:0) + cardiolipin (1-18:1, 2-18:1, 3-16:1, 4-16:1)  (mitochondrial membrane)
   Genes: TAZ1 [YPR140W]

12579. MLCL (2-18:1, 3-16:1, 4-16:1):PC (1-16:0, 2-18:1) acyltransferase, mitochondrial membrane
   1-acylglycerophosphocholine (16:0) + cardiolipin (1-18:1, 2-18:1, 3-16:1, 4-16:1) -> monolysocardiolipin (2-18:1, 3-16:1, 4-16:1) + phosphatidylcholine (1-16:0, 2-18:1)  (mitochondrial membrane)
   Genes: TAZ1 [YPR140W]

12580. MLCL (2-18:1, 3-16:1, 4-16:1):PC (1-18:0, 2-18:1) acyltransferase, mitochondrial membrane
   monolysocardiolipin (2-18:1, 3-16:1, 4-16:1) + phosphatidylcholine (1-18:0, 2-18:1) -> 1-acylglycerophosphocholine (18:0) + cardiolipin (1-18:1, 2-18:1, 3-16:1, 4-16:1)  (mitochondrial membrane)
   Genes: TAZ1 [YPR140W]

12581. MLCL (2-18:1, 3-16:0, 4-16:1):PC (1-18:0, 2-18:1) acyltransferase, mitochondrial membrane
   1-acylglycerophosphocholine (18:0) + cardiolipin (1-18:1, 2-18:1, 3-16:0, 4-16:1) -> monolysocardiolipin (2-18:1, 3-16:0, 4-16:1) + phosphatidylcholine (1-18:0, 2-18:1)  (mitochondrial membrane)
   Genes: TAZ1 [YPR140W]

12582. MLCL (2-18:1, 3-18:0, 4-16:1):PC (1-18:0, 2-18:1) acyltransferase, mitochondrial membrane
   monolysocardiolipin (2-18:1, 3-18:0, 4-16:1) + phosphatidylcholine (1-18:0, 2-18:1) -> 1-acylglycerophosphocholine (18:0) + cardiolipin (1-18:1, 2-18:1, 3-18:0, 4-16:1)  (mitochondrial membrane)
   Genes: TAZ1 [YPR140W]

12583. MLCL (2-18:1, 3-16:1, 4-16:1):PC (1-18:0, 2-18:1) acyltransferase, mitochondrial membrane
   1-acylglycerophosphocholine (18:0) + cardiolipin (1-18:1, 2-18:1, 3-16:1, 4-16:1) -> monolysocardiolipin (2-18:1, 3-16:1, 4-16:1) + phosphatidylcholine (1-18:0, 2-18:1)  (mitochondrial membrane)
   Genes: TAZ1 [YPR140W]

12584. MLCL (2-18:1, 3-18:1, 4-16:1):PC (1-18:0, 2-18:1) acyltransferase, mitochondrial membrane
   monolysocardiolipin (2-18:1, 3-18:1, 4-16:1) + phosphatidylcholine (1-18:0, 2-18:1) -> 1-acylglycerophosphocholine (18:0) + cardiolipin (1-18:1, 2-18:1, 3-18:1, 4-16:1)  (mitochondrial membrane)
   Genes: TAZ1 [YPR140W]

12585. MLCL (2-18:1, 3-18:0, 4-16:1):PC (1-18:0, 2-16:1) acyltransferase, mitochondrial membrane
   cardiolipin (1-16:1, 2-18:1, 3-18:0, 4-16:1) + 1-acylglycerophosphocholine (18:0) -> monolysocardiolipin (2-18:1, 3-18:0, 4-16:1) + phosphatidylcholine (1-18:0, 2-16:1)  (mitochondrial membrane)
   Genes: TAZ1 [YPR140W]

12586. MLCL (2-18:1, 3-18:0, 4-16:1):PC (1-16:0, 2-16:1) acyltransferase, mitochondrial membrane
   monolysocardiolipin (2-18:1, 3-18:0, 4-16:1) + phosphatidylcholine (1-16:0, 2-16:1) -> cardiolipin (1-16:1, 2-18:1, 3-18:0, 4-16:1) + 1-acylglycerophosphocholine (16:0)  (mitochondrial membrane)
   Genes: TAZ1 [YPR140W]

12587. CL (1-16:1, 2-18:1, 3-18:0, 4-16:1) phospholipase (3-position), mitochondrial membrane
   H2O + cardiolipin (1-16:1, 2-18:1, 3-18:0, 4-16:1) -> H+ + stearate + monolysocardiolipin (1-16:1, 2-18:1, 4-16:1)  (mitochondrial membrane)
   Genes: CLD1 [YGR110W]

12588. MLCL (2-18:1, 3-18:0, 4-16:1):PC (1-16:0, 2-16:1) acyltransferase, mitochondrial membrane
   cardiolipin (1-16:1, 2-18:1, 3-18:0, 4-16:1) + 1-acylglycerophosphocholine (16:0) -> monolysocardiolipin (2-18:1, 3-18:0, 4-16:1) + phosphatidylcholine (1-16:0, 2-16:1)  (mitochondrial membrane)
   Genes: TAZ1 [YPR140W]

12589. MLCL (2-18:1, 3-18:0, 4-16:1):PC (1-16:1, 2-16:1) acyltransferase, mitochondrial membrane
   monolysocardiolipin (2-18:1, 3-18:0, 4-16:1) + phosphatidylcholine (1-16:1, 2-16:1) -> cardiolipin (1-16:1, 2-18:1, 3-18:0, 4-16:1) + 1-acylglycerophosphocholine (16:1)  (mitochondrial membrane)
   Genes: TAZ1 [YPR140W]

12590. MLCL (2-18:1, 3-18:0, 4-16:1):PC (1-16:1, 2-16:1) acyltransferase, mitochondrial membrane
   cardiolipin (1-16:1, 2-18:1, 3-18:0, 4-16:1) + 1-acylglycerophosphocholine (16:1) -> monolysocardiolipin (2-18:1, 3-18:0, 4-16:1) + phosphatidylcholine (1-16:1, 2-16:1)  (mitochondrial membrane)
   Genes: TAZ1 [YPR140W]

12591. MLCL (2-18:1, 3-18:0, 4-16:1):PC (1-18:0, 2-16:1) acyltransferase, mitochondrial membrane
   monolysocardiolipin (2-18:1, 3-18:0, 4-16:1) + phosphatidylcholine (1-18:0, 2-16:1) -> cardiolipin (1-16:1, 2-18:1, 3-18:0, 4-16:1) + 1-acylglycerophosphocholine (18:0)  (mitochondrial membrane)
   Genes: TAZ1 [YPR140W]

12592. MLCL (2-18:1, 3-18:0, 4-16:1):PC (1-18:1, 2-16:1) acyltransferase, mitochondrial membrane
   cardiolipin (1-16:1, 2-18:1, 3-18:0, 4-16:1) + 1-acylglycerophosphocholine (18:1) -> monolysocardiolipin (2-18:1, 3-18:0, 4-16:1) + phosphatidylcholine (1-18:1, 2-16:1)  (mitochondrial membrane)
   Genes: TAZ1 [YPR140W]

12593. MLCL (2-18:1, 3-18:0, 4-16:1):PC (1-18:1, 2-16:1) acyltransferase, mitochondrial membrane
   monolysocardiolipin (2-18:1, 3-18:0, 4-16:1) + phosphatidylcholine (1-18:1, 2-16:1) -> cardiolipin (1-16:1, 2-18:1, 3-18:0, 4-16:1) + 1-acylglycerophosphocholine (18:1)  (mitochondrial membrane)
   Genes: TAZ1 [YPR140W]

12594. MLCL (2-18:1, 3-16:1, 4-16:1):PC (1-18:1, 2-18:1) acyltransferase, mitochondrial membrane
   1-acylglycerophosphocholine (18:1) + cardiolipin (1-18:1, 2-18:1, 3-16:1, 4-16:1) -> monolysocardiolipin (2-18:1, 3-16:1, 4-16:1) + phosphatidylcholine (1-18:1, 2-18:1)  (mitochondrial membrane)
   Genes: TAZ1 [YPR140W]

12595. MLCL (2-18:1, 3-18:1, 4-16:1):PC (1-18:1, 2-18:1) acyltransferase, mitochondrial membrane
   monolysocardiolipin (2-18:1, 3-18:1, 4-16:1) + phosphatidylcholine (1-18:1, 2-18:1) -> 1-acylglycerophosphocholine (18:1) + cardiolipin (1-18:1, 2-18:1, 3-18:1, 4-16:1)  (mitochondrial membrane)
   Genes: TAZ1 [YPR140W]

12596. MLCL (2-18:1, 3-18:0, 4-16:1):PC (1-18:1, 2-18:1) acyltransferase, mitochondrial membrane
   1-acylglycerophosphocholine (18:1) + cardiolipin (1-18:1, 2-18:1, 3-18:0, 4-16:1) -> monolysocardiolipin (2-18:1, 3-18:0, 4-16:1) + phosphatidylcholine (1-18:1, 2-18:1)  (mitochondrial membrane)
   Genes: TAZ1 [YPR140W]

12597. MLCL (2-18:1, 3-18:0, 4-16:1):PC (1-16:0, 2-18:1) acyltransferase, mitochondrial membrane
   monolysocardiolipin (2-18:1, 3-18:0, 4-16:1) + phosphatidylcholine (1-16:0, 2-18:1) -> 1-acylglycerophosphocholine (16:0) + cardiolipin (1-18:1, 2-18:1, 3-18:0, 4-16:1)  (mitochondrial membrane)
   Genes: TAZ1 [YPR140W]

12598. MLCL (2-18:1, 3-18:0, 4-16:1):PC (1-16:0, 2-18:1) acyltransferase, mitochondrial membrane
   1-acylglycerophosphocholine (16:0) + cardiolipin (1-18:1, 2-18:1, 3-18:0, 4-16:1) -> monolysocardiolipin (2-18:1, 3-18:0, 4-16:1) + phosphatidylcholine (1-16:0, 2-18:1)  (mitochondrial membrane)
   Genes: TAZ1 [YPR140W]

12599. MLCL (2-18:1, 3-18:0, 4-16:1):PC (1-16:1, 2-18:1) acyltransferase, mitochondrial membrane
   monolysocardiolipin (2-18:1, 3-18:0, 4-16:1) + phosphatidylcholine (1-16:1, 2-18:1) -> 1-acylglycerophosphocholine (16:1) + cardiolipin (1-18:1, 2-18:1, 3-18:0, 4-16:1)  (mitochondrial membrane)
   Genes: TAZ1 [YPR140W]

12600. MLCL (2-18:1, 3-18:0, 4-16:1):PC (1-16:1, 2-18:1) acyltransferase, mitochondrial membrane
   1-acylglycerophosphocholine (16:1) + cardiolipin (1-18:1, 2-18:1, 3-18:0, 4-16:1) -> monolysocardiolipin (2-18:1, 3-18:0, 4-16:1) + phosphatidylcholine (1-16:1, 2-18:1)  (mitochondrial membrane)
   Genes: TAZ1 [YPR140W]

12601. MLCL (2-18:1, 3-18:1, 4-16:1):PC (1-16:1, 2-18:1) acyltransferase, mitochondrial membrane
   monolysocardiolipin (2-18:1, 3-18:1, 4-16:1) + phosphatidylcholine (1-16:1, 2-18:1) -> 1-acylglycerophosphocholine (16:1) + cardiolipin (1-18:1, 2-18:1, 3-18:1, 4-16:1)  (mitochondrial membrane)
   Genes: TAZ1 [YPR140W]

12602. MLCL (2-18:1, 3-18:1, 4-16:1):PC (1-16:1, 2-18:1) acyltransferase, mitochondrial membrane
   1-acylglycerophosphocholine (16:1) + cardiolipin (1-18:1, 2-18:1, 3-18:1, 4-16:1) -> monolysocardiolipin (2-18:1, 3-18:1, 4-16:1) + phosphatidylcholine (1-16:1, 2-18:1)  (mitochondrial membrane)
   Genes: TAZ1 [YPR140W]

12603. MLCL (2-18:1, 3-18:1, 4-16:1):PC (1-16:0, 2-18:1) acyltransferase, mitochondrial membrane
   monolysocardiolipin (2-18:1, 3-18:1, 4-16:1) + phosphatidylcholine (1-16:0, 2-18:1) -> 1-acylglycerophosphocholine (16:0) + cardiolipin (1-18:1, 2-18:1, 3-18:1, 4-16:1)  (mitochondrial membrane)
   Genes: TAZ1 [YPR140W]

12604. MLCL (2-18:1, 3-18:1, 4-16:1):PC (1-16:0, 2-18:1) acyltransferase, mitochondrial membrane
   1-acylglycerophosphocholine (16:0) + cardiolipin (1-18:1, 2-18:1, 3-18:1, 4-16:1) -> monolysocardiolipin (2-18:1, 3-18:1, 4-16:1) + phosphatidylcholine (1-16:0, 2-18:1)  (mitochondrial membrane)
   Genes: TAZ1 [YPR140W]

12605. MLCL (2-18:1, 3-16:0, 4-18:1):PC (1-16:0, 2-18:1) acyltransferase, mitochondrial membrane
   monolysocardiolipin (2-18:1, 3-16:0, 4-18:1) + phosphatidylcholine (1-16:0, 2-18:1) -> 1-acylglycerophosphocholine (16:0) + cardiolipin (1-18:1, 2-18:1, 3-16:0, 4-18:1)  (mitochondrial membrane)
   Genes: TAZ1 [YPR140W]

12606. MLCL (2-18:1, 3-16:0, 4-18:1):PC (1-16:0, 2-16:1) acyltransferase, mitochondrial membrane
   cardiolipin (1-16:1, 2-18:1, 3-16:0, 4-18:1) + 1-acylglycerophosphocholine (16:0) -> monolysocardiolipin (2-18:1, 3-16:0, 4-18:1) + phosphatidylcholine (1-16:0, 2-16:1)  (mitochondrial membrane)
   Genes: TAZ1 [YPR140W]

12607. MLCL (2-18:1, 3-16:0, 4-18:1):PC (1-16:0, 2-16:1) acyltransferase, mitochondrial membrane
   monolysocardiolipin (2-18:1, 3-16:0, 4-18:1) + phosphatidylcholine (1-16:0, 2-16:1) -> cardiolipin (1-16:1, 2-18:1, 3-16:0, 4-18:1) + 1-acylglycerophosphocholine (16:0)  (mitochondrial membrane)
   Genes: TAZ1 [YPR140W]

12608. CL (1-16:1, 2-18:1, 3-16:0, 4-18:1) phospholipase (3-position), mitochondrial membrane
   H2O + cardiolipin (1-16:1, 2-18:1, 3-16:0, 4-18:1) -> H+ + palmitate + monolysocardiolipin (1-16:1, 2-18:1, 4-18:1)  (mitochondrial membrane)
   Genes: CLD1 [YGR110W]

12609. MLCL (1-16:1, 2-18:1, 4-18:1):PC (1-16:0, 2-16:1) acyltransferase, mitochondrial membrane
   monolysocardiolipin (1-16:1, 2-18:1, 4-18:1) + phosphatidylcholine (1-16:0, 2-16:1) -> cardiolipin (1-16:1, 2-18:1, 3-16:1, 4-18:1) + 1-acylglycerophosphocholine (16:0)  (mitochondrial membrane)
   Genes: TAZ1 [YPR140W]

12610. MLCL (2-18:1, 3-16:1, 4-18:1):PC (1-16:0, 2-16:1) acyltransferase, mitochondrial membrane
   cardiolipin (1-16:1, 2-18:1, 3-16:1, 4-18:1) + 1-acylglycerophosphocholine (16:0) -> monolysocardiolipin (2-18:1, 3-16:1, 4-18:1) + phosphatidylcholine (1-16:0, 2-16:1)  (mitochondrial membrane)
   Genes: TAZ1 [YPR140W]

12611. MLCL (2-18:1, 3-16:1, 4-18:1):PC (1-16:0, 2-16:1) acyltransferase, mitochondrial membrane
   monolysocardiolipin (2-18:1, 3-16:1, 4-18:1) + phosphatidylcholine (1-16:0, 2-16:1) -> cardiolipin (1-16:1, 2-18:1, 3-16:1, 4-18:1) + 1-acylglycerophosphocholine (16:0)  (mitochondrial membrane)
   Genes: TAZ1 [YPR140W]

12612. MLCL (2-18:1, 3-16:1, 4-18:1):PC (1-16:1, 2-16:1) acyltransferase, mitochondrial membrane
   cardiolipin (1-16:1, 2-18:1, 3-16:1, 4-18:1) + 1-acylglycerophosphocholine (16:1) -> monolysocardiolipin (2-18:1, 3-16:1, 4-18:1) + phosphatidylcholine (1-16:1, 2-16:1)  (mitochondrial membrane)
   Genes: TAZ1 [YPR140W]

12613. MLCL (2-18:1, 3-16:1, 4-18:1):PC (1-16:1, 2-16:1) acyltransferase, mitochondrial membrane
   monolysocardiolipin (2-18:1, 3-16:1, 4-18:1) + phosphatidylcholine (1-16:1, 2-16:1) -> cardiolipin (1-16:1, 2-18:1, 3-16:1, 4-18:1) + 1-acylglycerophosphocholine (16:1)  (mitochondrial membrane)
   Genes: TAZ1 [YPR140W]

12614. MLCL (2-18:1, 3-16:1, 4-18:1):PC (1-18:0, 2-16:1) acyltransferase, mitochondrial membrane
   cardiolipin (1-16:1, 2-18:1, 3-16:1, 4-18:1) + 1-acylglycerophosphocholine (18:0) -> monolysocardiolipin (2-18:1, 3-16:1, 4-18:1) + phosphatidylcholine (1-18:0, 2-16:1)  (mitochondrial membrane)
   Genes: TAZ1 [YPR140W]

12615. MLCL (2-18:1, 3-16:1, 4-18:1):PC (1-18:0, 2-16:1) acyltransferase, mitochondrial membrane
   monolysocardiolipin (2-18:1, 3-16:1, 4-18:1) + phosphatidylcholine (1-18:0, 2-16:1) -> cardiolipin (1-16:1, 2-18:1, 3-16:1, 4-18:1) + 1-acylglycerophosphocholine (18:0)  (mitochondrial membrane)
   Genes: TAZ1 [YPR140W]

12616. MLCL (2-18:1, 3-16:1, 4-18:1):PC (1-18:1, 2-16:1) acyltransferase, mitochondrial membrane
   cardiolipin (1-16:1, 2-18:1, 3-16:1, 4-18:1) + 1-acylglycerophosphocholine (18:1) -> monolysocardiolipin (2-18:1, 3-16:1, 4-18:1) + phosphatidylcholine (1-18:1, 2-16:1)  (mitochondrial membrane)
   Genes: TAZ1 [YPR140W]

12617. MLCL (2-18:1, 3-16:1, 4-18:1):PC (1-18:1, 2-16:1) acyltransferase, mitochondrial membrane
   monolysocardiolipin (2-18:1, 3-16:1, 4-18:1) + phosphatidylcholine (1-18:1, 2-16:1) -> cardiolipin (1-16:1, 2-18:1, 3-16:1, 4-18:1) + 1-acylglycerophosphocholine (18:1)  (mitochondrial membrane)
   Genes: TAZ1 [YPR140W]

12618. MLCL (1-16:1, 2-18:1, 4-18:1):PC (1-16:0, 2-16:1) acyltransferase, mitochondrial membrane
   cardiolipin (1-16:1, 2-18:1, 3-16:1, 4-18:1) + 1-acylglycerophosphocholine (16:0) -> monolysocardiolipin (1-16:1, 2-18:1, 4-18:1) + phosphatidylcholine (1-16:0, 2-16:1)  (mitochondrial membrane)
   Genes: TAZ1 [YPR140W]

12619. MLCL (1-16:1, 2-18:1, 4-18:1):PC (1-16:1, 2-16:1) acyltransferase, mitochondrial membrane
   monolysocardiolipin (1-16:1, 2-18:1, 4-18:1) + phosphatidylcholine (1-16:1, 2-16:1) -> cardiolipin (1-16:1, 2-18:1, 3-16:1, 4-18:1) + 1-acylglycerophosphocholine (16:1)  (mitochondrial membrane)
   Genes: TAZ1 [YPR140W]

12620. MLCL (1-16:1, 2-18:1, 4-18:1):PC (1-16:1, 2-16:1) acyltransferase, mitochondrial membrane
   cardiolipin (1-16:1, 2-18:1, 3-16:1, 4-18:1) + 1-acylglycerophosphocholine (16:1) -> monolysocardiolipin (1-16:1, 2-18:1, 4-18:1) + phosphatidylcholine (1-16:1, 2-16:1)  (mitochondrial membrane)
   Genes: TAZ1 [YPR140W]

12621. MLCL (1-16:1, 2-18:1, 4-18:1):PC (1-18:0, 2-16:1) acyltransferase, mitochondrial membrane
   monolysocardiolipin (1-16:1, 2-18:1, 4-18:1) + phosphatidylcholine (1-18:0, 2-16:1) -> cardiolipin (1-16:1, 2-18:1, 3-16:1, 4-18:1) + 1-acylglycerophosphocholine (18:0)  (mitochondrial membrane)
   Genes: TAZ1 [YPR140W]

12622. MLCL (1-16:1, 2-18:1, 4-18:1):PC (1-18:0, 2-16:1) acyltransferase, mitochondrial membrane
   cardiolipin (1-16:1, 2-18:1, 3-16:1, 4-18:1) + 1-acylglycerophosphocholine (18:0) -> monolysocardiolipin (1-16:1, 2-18:1, 4-18:1) + phosphatidylcholine (1-18:0, 2-16:1)  (mitochondrial membrane)
   Genes: TAZ1 [YPR140W]

12623. MLCL (1-16:1, 2-18:1, 4-18:1):PC (1-18:1, 2-16:1) acyltransferase, mitochondrial membrane
   monolysocardiolipin (1-16:1, 2-18:1, 4-18:1) + phosphatidylcholine (1-18:1, 2-16:1) -> cardiolipin (1-16:1, 2-18:1, 3-16:1, 4-18:1) + 1-acylglycerophosphocholine (18:1)  (mitochondrial membrane)
   Genes: TAZ1 [YPR140W]

12624. MLCL (1-16:1, 2-18:1, 4-18:1):PC (1-18:1, 2-16:1) acyltransferase, mitochondrial membrane
   cardiolipin (1-16:1, 2-18:1, 3-16:1, 4-18:1) + 1-acylglycerophosphocholine (18:1) -> monolysocardiolipin (1-16:1, 2-18:1, 4-18:1) + phosphatidylcholine (1-18:1, 2-16:1)  (mitochondrial membrane)
   Genes: TAZ1 [YPR140W]

12625. MLCL (1-16:1, 2-18:1, 4-18:1):PC (1-16:0, 2-18:1) acyltransferase, mitochondrial membrane
   monolysocardiolipin (1-16:1, 2-18:1, 4-18:1) + phosphatidylcholine (1-16:0, 2-18:1) -> 1-acylglycerophosphocholine (16:0) + cardiolipin (1-16:1, 2-18:1, 3-18:1, 4-18:1)  (mitochondrial membrane)
   Genes: TAZ1 [YPR140W]

12626. MLCL (2-18:1, 3-16:0, 4-18:1):PC (1-16:0, 2-18:1) acyltransferase, mitochondrial membrane
   1-acylglycerophosphocholine (16:0) + cardiolipin (1-18:1, 2-18:1, 3-16:0, 4-18:1) -> monolysocardiolipin (2-18:1, 3-16:0, 4-18:1) + phosphatidylcholine (1-16:0, 2-18:1)  (mitochondrial membrane)
   Genes: TAZ1 [YPR140W]

12627. MLCL (2-18:1, 3-16:0, 4-18:1):PC (1-16:1, 2-16:1) acyltransferase, mitochondrial membrane
   monolysocardiolipin (2-18:1, 3-16:0, 4-18:1) + phosphatidylcholine (1-16:1, 2-16:1) -> cardiolipin (1-16:1, 2-18:1, 3-16:0, 4-18:1) + 1-acylglycerophosphocholine (16:1)  (mitochondrial membrane)
   Genes: TAZ1 [YPR140W]

12628. MLCL (2-18:1, 3-16:0, 4-18:1):PC (1-16:1, 2-16:1) acyltransferase, mitochondrial membrane
   cardiolipin (1-16:1, 2-18:1, 3-16:0, 4-18:1) + 1-acylglycerophosphocholine (16:1) -> monolysocardiolipin (2-18:1, 3-16:0, 4-18:1) + phosphatidylcholine (1-16:1, 2-16:1)  (mitochondrial membrane)
   Genes: TAZ1 [YPR140W]

12629. MLCL (2-18:1, 3-16:0, 4-18:1):PC (1-18:0, 2-16:1) acyltransferase, mitochondrial membrane
   monolysocardiolipin (2-18:1, 3-16:0, 4-18:1) + phosphatidylcholine (1-18:0, 2-16:1) -> cardiolipin (1-16:1, 2-18:1, 3-16:0, 4-18:1) + 1-acylglycerophosphocholine (18:0)  (mitochondrial membrane)
   Genes: TAZ1 [YPR140W]

12630. MLCL (2-18:1, 3-16:0, 4-18:1):PC (1-18:0, 2-16:1) acyltransferase, mitochondrial membrane
   cardiolipin (1-16:1, 2-18:1, 3-16:0, 4-18:1) + 1-acylglycerophosphocholine (18:0) -> monolysocardiolipin (2-18:1, 3-16:0, 4-18:1) + phosphatidylcholine (1-18:0, 2-16:1)  (mitochondrial membrane)
   Genes: TAZ1 [YPR140W]

12631. MLCL (2-18:1, 3-16:0, 4-18:1):PC (1-18:1, 2-16:1) acyltransferase, mitochondrial membrane
   monolysocardiolipin (2-18:1, 3-16:0, 4-18:1) + phosphatidylcholine (1-18:1, 2-16:1) -> cardiolipin (1-16:1, 2-18:1, 3-16:0, 4-18:1) + 1-acylglycerophosphocholine (18:1)  (mitochondrial membrane)
   Genes: TAZ1 [YPR140W]

12632. MLCL (2-18:1, 3-16:0, 4-18:1):PC (1-18:1, 2-16:1) acyltransferase, mitochondrial membrane
   cardiolipin (1-16:1, 2-18:1, 3-16:0, 4-18:1) + 1-acylglycerophosphocholine (18:1) -> monolysocardiolipin (2-18:1, 3-16:0, 4-18:1) + phosphatidylcholine (1-18:1, 2-16:1)  (mitochondrial membrane)
   Genes: TAZ1 [YPR140W]

12633. MLCL (2-18:1, 3-16:0, 4-18:1):PC (1-16:1, 2-18:1) acyltransferase, mitochondrial membrane
   monolysocardiolipin (2-18:1, 3-16:0, 4-18:1) + phosphatidylcholine (1-16:1, 2-18:1) -> 1-acylglycerophosphocholine (16:1) + cardiolipin (1-18:1, 2-18:1, 3-16:0, 4-18:1)  (mitochondrial membrane)
   Genes: TAZ1 [YPR140W]

12634. MLCL (2-18:1, 3-16:0, 4-18:1):PC (1-16:1, 2-18:1) acyltransferase, mitochondrial membrane
   1-acylglycerophosphocholine (16:1) + cardiolipin (1-18:1, 2-18:1, 3-16:0, 4-18:1) -> monolysocardiolipin (2-18:1, 3-16:0, 4-18:1) + phosphatidylcholine (1-16:1, 2-18:1)  (mitochondrial membrane)
   Genes: TAZ1 [YPR140W]

12635. MLCL (2-18:1, 3-16:0, 4-18:1):PC (1-18:0, 2-18:1) acyltransferase, mitochondrial membrane
   monolysocardiolipin (2-18:1, 3-16:0, 4-18:1) + phosphatidylcholine (1-18:0, 2-18:1) -> 1-acylglycerophosphocholine (18:0) + cardiolipin (1-18:1, 2-18:1, 3-16:0, 4-18:1)  (mitochondrial membrane)
   Genes: TAZ1 [YPR140W]

12636. MLCL (2-18:1, 3-18:0, 4-16:1):PC (1-18:0, 2-18:1) acyltransferase, mitochondrial membrane
   1-acylglycerophosphocholine (18:0) + cardiolipin (1-18:1, 2-18:1, 3-18:0, 4-16:1) -> monolysocardiolipin (2-18:1, 3-18:0, 4-16:1) + phosphatidylcholine (1-18:0, 2-18:1)  (mitochondrial membrane)
   Genes: TAZ1 [YPR140W]

12637. MLCL (2-18:1, 3-16:1, 4-18:1):PC (1-18:0, 2-18:1) acyltransferase, mitochondrial membrane
   monolysocardiolipin (2-18:1, 3-16:1, 4-18:1) + phosphatidylcholine (1-18:0, 2-18:1) -> 1-acylglycerophosphocholine (18:0) + cardiolipin (1-18:1, 2-18:1, 3-16:1, 4-18:1)  (mitochondrial membrane)
   Genes: TAZ1 [YPR140W]

12638. MLCL (2-18:1, 3-18:1, 4-16:1):PC (1-18:0, 2-18:1) acyltransferase, mitochondrial membrane
   1-acylglycerophosphocholine (18:0) + cardiolipin (1-18:1, 2-18:1, 3-18:1, 4-16:1) -> monolysocardiolipin (2-18:1, 3-18:1, 4-16:1) + phosphatidylcholine (1-18:0, 2-18:1)  (mitochondrial membrane)
   Genes: TAZ1 [YPR140W]

12639. MLCL (1-16:0, 2-16:1, 4-16:1):PC (1-18:0, 2-18:1) acyltransferase, mitochondrial membrane
   monolysocardiolipin (1-16:0, 2-16:1, 4-16:1) + phosphatidylcholine (1-18:0, 2-18:1) -> cardiolipin (1-16:0, 2-16:1, 3-18:1, 4-16:1) + 1-acylglycerophosphocholine (18:0)  (mitochondrial membrane)
   Genes: TAZ1 [YPR140W]

12640. CL (1-16:0, 2-16:1, 3-18:1, 4-16:1) phospholipase (1-position), mitochondrial membrane
   H2O + cardiolipin (1-16:0, 2-16:1, 3-18:1, 4-16:1) -> H+ + palmitate + monolysocardiolipin (2-16:1, 3-18:1, 4-16:1)  (mitochondrial membrane)
   Genes: CLD1 [YGR110W]

12641. MLCL (1-16:0, 2-16:1, 4-16:1):PC (1-16:0, 2-18:1) acyltransferase, mitochondrial membrane
   cardiolipin (1-16:0, 2-16:1, 3-18:1, 4-16:1) + 1-acylglycerophosphocholine (16:0) -> monolysocardiolipin (1-16:0, 2-16:1, 4-16:1) + phosphatidylcholine (1-16:0, 2-18:1)  (mitochondrial membrane)
   Genes: TAZ1 [YPR140W]

12642. MLCL (1-16:0, 2-16:1, 4-16:1):PC (1-16:0, 2-16:1) acyltransferase, mitochondrial membrane
   monolysocardiolipin (1-16:0, 2-16:1, 4-16:1) + phosphatidylcholine (1-16:0, 2-16:1) -> cardiolipin (1-16:0, 2-16:1, 3-16:1, 4-16:1) + 1-acylglycerophosphocholine (16:0)  (mitochondrial membrane)
   Genes: TAZ1 [YPR140W]

12643. CL (1-16:0, 2-16:1, 3-16:1, 4-16:1) phospholipase (1-position), mitochondrial membrane
   H2O + cardiolipin (1-16:0, 2-16:1, 3-16:1, 4-16:1) -> H+ + palmitate + monolysocardiolipin (2-16:1, 3-16:1, 4-16:1)  (mitochondrial membrane)
   Genes: CLD1 [YGR110W]